Cardiolipin Biosynthesis CL(16:0/16:0/16:1(9Z)/14:0) (SMP0669158)

Organism: Escherichia coli (strain ATCC 8739 / DSM 1576 / Crooks)
Category: Metabolite Pathway / Metabolic
Propagated by homology from SMP0641418

Description:
Phospholipids are membrane components in E. coli. The major phospholipids of E. coli are phosphatidylethanolamine, phosphatidylglycerol, and cardiolipin. All phospholipids contain sn-glycerol-3-phosphate esterified with fatty acids at the sn-1 and sn-2 positions. The reaction starts from a glycerone phosphate (dihydroxyacetone phosphate) produced in glycolysis. The glycerone phosphate is transformed into an sn-glycerol 3-phosphate (glycerol 3 phosphate) by NADPH-driven glycerol-3-phosphate dehydrogenase. sn-Glycerol 3-phosphate is transformed to a 1-acyl-sn-glycerol 3-phosphate (lysophosphatidic acid). This can be achieved by an sn-glycerol-3-phosphate acyltransferase that interacts either with a long-chain acyl-CoA or with an acyl-[acp]. The 1-acyl-sn-glycerol 3-phosphate is transformed into a 1,2-diacyl-sn-glycerol 3-phosphate (phosphatidic acid) through a 1-acylglycerol-3-phosphate O-acyltransferase. This compound is then converted into a CPD-diacylglycerol through a CTP phosphatidate cytididyltransferase. CPD-diacylglycerol can be transformed either into an L-1-phosphatidylserine or an L-1-phosphatidylglycerol-phosphate through a phosphatidylserine synthase or a phosphatidylglycerophosphate synthase, respectively. The L-1-phosphatidylserine transforms into L-1-phosphatidylethanolamine through a phosphatidylserine decarboxylase. On the other hand, L-1-phosphatidylglycerol-phosphate gets transformed into an L-1-phosphatidyl-glycerol through a phosphatidylglycerophosphatase. These 2 products combine to produce a cardiolipin and an ethanolamine. The L-1 phosphatidyl-glycerol can also interact with cardiolipin synthase resulting in a glycerol and a cardiolipin.

References:
PMID 8041620, PMID 9278503, PMID 16738553, PMID 10074094, PMID 6251087, PMID 6997313, PMID 1557036, PMID 2995358, PMID 2002065, PMID 9205837, PMID 3042771, PMID 7610040, PMID 2846511, PMID 8940025, PMID 9097039, PMID 2846510, PMID 8905232